Serinicoccus-marinus (paromita98/RECONSTRUCTION-OF-GENOME-SCALE-METABOLIC-MODEL): L-alanine biosynthesis I
Organism: Serinicoccus marinus
4 reactions and 2 genes.

1. L-Leucine:2-oxoglutarate aminotransferase, EC 2.6.1.42
   2-Oxoglutarate + L-Leucine <=> L-Glutamate + 4MOP  (cytosol)
   Genes: NZ_CP043808_1_712920_713936
   KEGG R01090; MetaNetX MNXR96229

2. L-Valine:2-oxoglutarate aminotransferase, EC 2.6.1.42
   2-Oxoglutarate + L-Valine <=> L-Glutamate + 3-Methyl-2-oxobutanoate  (cytosol)
   Genes: NZ_CP043808_1_712920_713936
   KEGG R01214; MetaNetX MNXR96230

3. L-Isoleucine:2-oxoglutarate aminotransferase, EC 2.6.1.42
   2-Oxoglutarate + L-Isoleucine <=> L-Glutamate + 3MOP  (cytosol)
   Genes: NZ_CP043808_1_712920_713936
   KEGG R02199; MetaNetX MNXR96228

4. L-Valine:pyruvate aminotransferase, EC 2.6.1.66
   Pyruvate + L-Valine <=> L-Alanine + 3-Methyl-2-oxobutanoate  (cytosol)
   Genes: NZ_CP043808_1_2876515_2877648
   KEGG R01215; MetaNetX MNXR105217